Amino sugar and nucleotide sugar metabolism in Ligilactobacillus ruminis
Subsystem of Lactobacillus ruminis strain PEL66 (Tjmoutinho/Lactobacillus), a genome-scale metabolic model of Ligilactobacillus ruminis. It holds 13 reactions and 14 genes.
The model file names no subsystems; reactions are grouped by the subsystem or pathway that their identifiers have in BiGG, VMH, KEGG or MetaCyc, so a group may be only a fragment of its pathway.

1. CDP-3,6-dideoxy-D-glucose 2-epimerase (rxn02975_c), EC 5.1.3.10
   CDPparatose ⇌ CDPtyvelose  (cytosol)
   Genes: 1623_._16_._peg_._209

2. N-Acetyl-D-glucosamine-6-phosphate amidohydrolase (rxn01484_c), EC 3.5.1.25
   H2O + N-Acetyl-D-glucosamine 6-phosphate ⇌ Acetate + D-Glucosamine phosphate  (cytosol)
   Genes: 1623_._16_._peg_._562

3. D-glucosamine-6-phosphate aminohydrolase (ketol isomerizing) (rxn00552_c), EC 3.5.99.6
   H2O + D-Glucosamine phosphate → NH3 + D-fructose-6-phosphate  (cytosol)
   Genes: 1623_._16_._peg_._1716

4. D-Glucosamine 1-phosphate 1,6-phosphomutase (rxn01485_c), EC 5.4.2.10
   D-Glucosamine1-phosphate ⇌ D-Glucosamine phosphate  (cytosol)
   Genes: 1623_._16_._peg_._1180 or 1623_._16_._peg_._508

5. UDP-N-acetylmuramate:NADP+ oxidoreductase (rxn02285_c), EC 1.1.1.158, 1.3.1.98
   NADP + UDP-MurNAc ⇌ NADPH + H+ + UDP-N-acetylglucosamine enolpyruvate  (cytosol)
   Genes: 1623_._16_._peg_._204

6. Phosphoenolpyruvate:UDP-N-acetyl-D-glucosamine 1-carboxyvinyl-transferase (rxn00461_c), EC 2.5.1.7
   UDP-N-acetylglucosamine + Phosphoenolpyruvate ⇌ Phosphate + UDP-N-acetylglucosamine enolpyruvate  (cytosol)
   Genes: 1623_._16_._peg_._111 or 1623_._16_._peg_._1800

7. Acetyl-CoA:D-glucosamine-1-phosphate N-acetyltransferase (rxn03638_c), EC 2.3.1.157
   Acetyl-CoA + D-Glucosamine1-phosphate → CoA + H+ + N-Acetyl-D-glucosamine1-phosphate  (cytosol)
   Genes: 1623_._16_._peg_._1150 and 1623_._16_._peg_._1150

8. UTP:N-acetyl-alpha-D-glucosamine-1-phosphate uridylyltransferase (rxn00293_c), EC 2.7.7.23
   UTP + N-Acetyl-D-glucosamine1-phosphate ⇌ PPi + UDP-N-acetylglucosamine  (cytosol)
   Genes: (1623_._16_._peg_._1150 and 1623_._16_._peg_._1150) or 1623_._16_._peg_._1015

9. UDP-N-acetyl-D-glucosamine 2-epimerase (rxn00292_c), EC 3.2.1.183, 5.1.3.14
   H2O + UDP-N-acetylglucosamine → UDP + N-Acetyl-D-mannosamine  (cytosol)
   Genes: 1623_._16_._peg_._209

10. ATP:N-acyl-D-mannosamine 6-phosphotransferase (rxn01951_c), EC 2.7.1.60
   ATP + N-Acetyl-D-mannosamine ⇌ ADP + H+ + N-Acetylmannosamine 6-phosphate  (cytosol)
   Genes: 1623_._16_._peg_._960

11. UDP-N-acetyl-D-glucosamine 4-epimerase (rxn00295_c), EC 5.1.3.2, 5.1.3.7
   UDP-N-acetylglucosamine ⇌ UDP-N-acetyl-D-galactosamine  (cytosol)
   Genes: 1623_._16_._peg_._1741 or 1623_._16_._peg_._2158

12. UDP-N-acetyl-D-glucosamine 2-epimerase (rxn00297_c), EC 5.1.3.14
   UDP-N-acetylglucosamine ⇌ UDP-N-acetyl-D-mannosamine  (cytosol)
   Genes: 1623_._16_._peg_._209

13. ATP:D-galacturonate 1-phosphotransferase (rxn01455_c), EC 2.7.1.44
   ATP + D-Galacturonate ⇌ ADP + H+ + D-Galacturonate 1-phosphate  (cytosol)
   Genes: 1623_._16_._peg_._853

Genes: 1623_._16_._peg_._209, 1623_._16_._peg_._1741, 1623_._16_._peg_._2158, 1623_._16_._peg_._562, 1623_._16_._peg_._960, 1623_._16_._peg_._1716, 1623_._16_._peg_._204, 1623_._16_._peg_._111, 1623_._16_._peg_._1800, 1623_._16_._peg_._1150, 1623_._16_._peg_._853, 1623_._16_._peg_._1180, 1623_._16_._peg_._508, 1623_._16_._peg_._1015